Nitrotoluene degradation - Roseovarius sp. THAF27
KEGG pathway roh00633
Organism: Roseovarius sp. THAF27 (Prokaryotes > Bacteria > Alphaproteobacteria > Roseovarius)
The steps and any description are KEGG's general ones. This genome's genes are matched to them by orthology.
Class: Metabolism > Xenobiotics biodegradation and metabolism

Reactions:
* 2,4-Diamino-6-nitrotoluene <=> 2,4-Diamino-6-hydroxylaminotoluene (R08034, EC 1.12.99.6). Catalysed by hydrogenase large subunit: hoxL (FIU89_11400); hydrogenase small subunit: hoxK (FIU89_11395); uptake hydrogenase large subunit: FIU89_11385.
